Vancomycin resistance - Synechococcus sp. NIES-970
KEGG pathway synn01502
Organism: Synechococcus sp. NIES-970 (Prokaryotes > Bacteria > Cyanobacteriota > Picosynechococcus)
Genes are placed on KEGG's reference pathway by orthology. The organism may not use every step.
Only part of this genome's gene assignments is listed here.
Class: Human Diseases > Drug resistance: antimicrobial

Genes:
mraY (NIES970_26280): phospho-N-acetylmuramoyl-pentapeptide-transferase [K01000; EC 2.7.8.13]
alrA (NIES970_20680): alanine racemase [K01775; EC 5.1.1.1]
NIES970_07080: hypothetical protein [K01921; EC 6.3.2.4]
ddlA (NIES970_19580): D-alanyl-D-alanine ligase [K01921; EC 6.3.2.4]
murF (NIES970_24290): UDP-N-acetylmuramoylalanyl-D-glutamyl-2,6-diaminopimelate--D-alanyl-D-alanine ligase [K01929; EC 6.3.2.10]
murG (NIES970_02390): UDP-N-acetylglucosamine--N-acetylmuramyl-(pentapeptide)pyrophosphoryl-undecaprenol N-acetylglucosamine transferase [K02563; EC 2.4.1.227]
NIES970_16010: putative D-alanyl-D-alanine carboxypeptidase [K07260; EC 3.4.17.14]
ddpX (NIES970_21270): D-alanyl-D-alanine dipeptidase superfamily protein [K08641; EC 3.4.13.22]
